Histidine metabolism in an organism or community that the file does not name
Subsystem of SRR9220552.asm1 (Gibbons-Lab/2021_microbiome_course_data), a genome-scale metabolic model of an organism or community that the file does not name. It holds 13 reactions and 11 genes.
The model file names no subsystems; reactions are grouped by the subsystem or pathway that their identifiers have in BiGG, VMH, KEGG or MetaCyc, so a group may be only a fragment of its pathway.

reaction | equation | compartment | EC | gene rule | PMID
PRPPS: Phosphoribosylpyrophosphate synthetase | ATP + Alpha-D-Ribose 5-phosphate <-> AMP + H+ + 5-Phospho-alpha-D-ribose 1-diphosphate | cytosol | 2.7.6.1 | k141_14_1 or k141_33_956 | -
ATPPRT: ATP phosphoribosyltransferase | ATP + 5-Phospho-alpha-D-ribose 1-diphosphate -> Diphosphate + 1-(5-Phosphoribosyl)-ATP | cytosol | 2.4.2.17 | k141_33_937 | -
PRATPP: Phosphoribosyl-ATP pyrophosphatase | H2O + 1-(5-Phosphoribosyl)-ATP -> H+ + Diphosphate + 1-(5-Phosphoribosyl)-AMP | cytosol | 3.6.1.31 | k141_33_1192 or k141_33_938 or k141_33_944 | -
PRAMPC: Phosphoribosyl-AMP cyclohydrolase | H2O + 1-(5-Phosphoribosyl)-AMP -> 1-(5-Phosphoribosyl)-5-[(5-phosphoribosylamino)methylideneamino]imidazole-4-carboxamide | cytosol | 3.5.4.19 | k141_33_1192 or k141_33_944 | -
PRMICI: 1-(5-phosphoribosyl)-5-[(5-phosphoribosylamino)methylideneamino)imidazole-4-carboxamide isomerase | 1-(5-Phosphoribosyl)-5-[(5-phosphoribosylamino)methylideneamino]imidazole-4-carboxamide <-> 5-[(5-phospho-1-deoxyribulos-1-ylamino)methylideneamino]-1-(5-phosphoribosyl)imidazole-4-carboxamide | cytosol | 5.3.1.16 | k141_33_1187 or k141_33_945 | -
IG3PS: Imidazole-glycerol-3-phosphate synthase | L-Glutamine + 5-[(5-phospho-1-deoxyribulos-1-ylamino)methylideneamino]-1-(5-phosphoribosyl)imidazole-4-carboxamide -> 5-Amino-1-(5-Phospho-D-ribosyl)imidazole-4-carboxamide + D-erythro-1-(Imidazol-4-yl)glycerol 3-phosphate + L-Glutamate + H+ | cytosol | 2.4.2.-, 4.1.3.- | k141_33_945 or (k141_33_1188 and k141_33_945) | -
IGPDH: Imidazoleglycerol-phosphate dehydratase | D-erythro-1-(Imidazol-4-yl)glycerol 3-phosphate -> H2O + 3-(Imidazol-4-yl)-2-oxopropyl phosphate | cytosol | 4.2.1.19 | k141_33_1190 | -
HSTPT: Histidinol-phosphate transaminase | L-Glutamate + 3-(Imidazol-4-yl)-2-oxopropyl phosphate -> 2-Oxoglutarate + L-Histidinol phosphate | cytosol | 2.6.1.9 | k141_33_1191 | -
HISTP: Histidinol-phosphatase | H2O + L-Histidinol phosphate -> L-Histidinol + Phosphate | cytosol | 3.1.3.15 | k141_33_1190 | -
HDH: Histidinol dehydrogenase, cytosol | H2O + L-Histidinol + 2 Nicotinamide adenine dinucleotide -> 3 H+ + L-Histidine + 2 Nicotinamide adenine dinucleotide - reduced | cytosol | 1.1.1.23 | k141_33_1192 | -
HISTD: Histidinol dehydrogenase | H2O + L-Histidinol + 2 Nicotinamide adenine dinucleotide -> 3 H+ + L-Histidine + 2 Nicotinamide adenine dinucleotide - reduced | cytosol | 1.1.1.23 | k141_33_1192 | -
HISTDa: Histidinol dehydrogenase step (Histidinal forming) | L-Histidinol + Nicotinamide adenine dinucleotide <-> H+ + L-histidinal + Nicotinamide adenine dinucleotide - reduced | cytosol | - | k141_33_1192 | -
HISTDb: Histidinol dehydrogenase (histidine forming) | H2O + L-histidinal + Nicotinamide adenine dinucleotide -> 2 H+ + L-Histidine + Nicotinamide adenine dinucleotide - reduced | cytosol | - | k141_33_1192 | -